flh2_transposed_filled_constrained (YahyaFarooqi/AntiGEM): Valine, leucine and isoleucine degradation
Organism: Bacillus subtilis subsp. subtilis str. 168
3 reactions and 4 genes.
The model file names no subsystems; reactions are grouped by the subsystem or pathway that their identifiers have in BiGG, VMH, KEGG or MetaCyc, so a group may be only a fragment of its pathway.

1. 2-oxoisovalerate dehydrogenase (acylating; 4-methyl-2-oxopentaoate), EC 1.2.1.25
   4-Methyl-2-oxopentanoate + CoA + NAD+ <=> CO2 + Isovaleryl-CoA + NADH  (cytosol)
   Genes: bkdAA and bkdAB and bkdB and lpdV
   Rhea 25179, 25180; KEGG R01651; MetaNetX MNXR102172

2. 2-oxoisovalerate dehydrogenase (acylating; 3-methyl-2-oxobutanoate), EC 1.2.1.25
   3-Methyl-2-oxobutanoate + CoA + NAD+ => CO2 + Isobutyryl-CoA + NADH  (cytosol)
   Genes: bkdAA and bkdAB and bkdB and lpdV
   Rhea 13997, 13999; KEGG R01210; MetaNetX MNXR102173

3. 2-oxoisovalerate dehydrogenase (acylating; 3-methyl-2-oxopentanoate), EC 1.2.1.25
   (S)-3-Methyl-2-oxopentanoate + CoA + NAD+ => 2-Methylbutanoyl-CoA + CO2 + NADH  (cytosol)
   Genes: bkdAA and bkdAB and bkdB and lpdV
   Rhea 30907, 30908; MetaNetX MNXR102174

Genes: bkdAA, bkdAB, bkdB, lpdV